Limonene and pinene degradation in Staphylococcus aureus subsp. aureus USA300_FPR3757
Subsystem of Path2Models BMID000000140897, a genome-scale metabolic model of Staphylococcus aureus subsp. aureus USA300_FPR3757. It holds 3 reactions and 8 genes.
The model assigns no subsystems; reactions are grouped by the KEGG pathway of their KEGG reaction, so a group may be only a fragment of its pathway. Arrows are two-way because the pipeline did not curate directions.

1. alpha-Pinene monooxygenase (MNXR16605_i), EC 1.14.13.-
   H2O + alpha-pinene oxide + NAD(+) <=> H(+) + NADH(2-) + dioxygen + alpha-pinene  (intracellular)
   Genes: SAUSA300_2255

2. Aldehyde:NAD+ oxidoreductase (MNXR4546_i), EC 1.2.1.3
   H2O + perillyl aldehyde + NAD(+) <=> 2 H(+) + NADH(2-) + perillate  (intracellular)
   Genes: SAUSA300_0170 or SAUSA300_1901 or SAUSA300_2076

3. 2,6-Dimethyl-5-methylene-3-oxo-heptanoyl-CoA C-acetyltransferase (MNXR60115_i), EC 2.3.1.-
   CoA + 2,6-Dimethyl-5-methylene-3-oxo-heptanoyl-CoA <=> propionyl-CoA(4-) + 3-Isopropylbut-3-enoyl-CoA  (intracellular)
   Genes: SAUSA300_0451 or SAUSA300_0771 or SAUSA300_0785 or SAUSA300_2505

Genes: SAUSA300_2255, SAUSA300_0170, SAUSA300_1901, SAUSA300_2076, SAUSA300_0451, SAUSA300_0771, SAUSA300_0785, SAUSA300_2505